Starch and sucrose metabolism in Succinatimonas hippei YIT 12066
Subsystem of 762983.3 (emmamglass/ProbioticsAndWomensHealth), a genome-scale metabolic model of Succinatimonas hippei YIT 12066. It holds 12 reactions and 17 genes.
The model file names no subsystems; reactions are grouped by the subsystem or pathway that their identifiers have in BiGG, VMH, KEGG or MetaCyc, so a group may be only a fragment of its pathway.
Gene identifiers with a prefix, such as tau:Tola_2221, appear to be sequence matches in KEGG and can belong to other species.

reaction | equation | compartment | EC | gene rule | PMID
rxn19776_c: Adenosine Diphosphate Glucose Pyrophosphorylase | Glucose-1-phosphate + ATP → ADPglucose + PPi | cytosol | 2.7.7.27 | tau:Tola_2221 or tau:Tola_2629 | -
rxn11965_c: rxn11965 | TRHL + Protein N-pros-phosphohistidine ⇌ Trehalose 6-phosphate + Protein histidine | cytosol | 2.7.1.69 | mfl:Mfl187 or apor:DDU33_00835 | -
rxn15449_c: Protein-N(pai)-phosphohistidine:sugar N(pai)-phosphotransferase | Maltose + Protein N-pros-phosphohistidine ⇌ maltose-6-phosphate + Protein histidine | cytosol | 2.7.1.69 | mfl:Mfl187 or apor:DDU33_00835 | -
rxn01967_c: beta-D-Glucose 1-phosphate 1,6-phosphomutase | beta-D-Glucose 1-phosphate ⇌ beta-D-Glucose 6-phosphate | cytosol | 5.4.2.6 | mup:A0256_24365 or mhz:Metho_0993 | -
rxn31426_c: 1,4-alpha-D-Glucan:orthophosphate alpha-D-glucosyltransferase | Amylose + Glucose-1-phosphate ⇌ Starch + Phosphate | cytosol | 2.4.1.1 | bvu:BVU_1387 or theu:HPC62_18380 or avo:AMS64_04645 or ahd:AI20_09145 | -
rxn06403_c: D-Glucoside glucohydrolase | D-Glucoside + H2O ⇌ ROH + D-Glucose | cytosol | 3.2.1.21 | now:GBF35_11770 | -
rxn33580_c: Cellobiose Glucohydrolase | CELB + H2O ⇌ 2 beta-D-Glucose | cytosol | 3.2.1.21 | now:GBF35_11770 | -
rxn31919_c: Sucrose-Phosphatase | 6-Phosphosucrose + H2O → Sucrose + Phosphate | cytosol | 3.1.3.24 | nhl:Nhal_2558 | -
rxn28256_c: R06088 | H2O + Sucrose ⇌ ALPHA-D-GLUCOSE + FRUCTOSE | cytosol | 3.2.1.20, 3.2.1.26, 3.2.1.48 | sof:NCTC11214_00443 | -
rxn32595_c: maltose glucohydrolase | H2O + Maltose ⇌ 2 ALPHA-D-GLUCOSE | cytosol | 3.2.1.20 | sof:NCTC11214_00443 | -
rxn38344_c: Hexokinase | FRUCTOSE + ATP ⇌ ADP + H+ + 6-O-phosphonato-beta-D-fructofuranose | cytosol | 2.7.1.1, 2.7.1.4 | oih:OB2757 or csto:CGC58_08870 or bhud:A6A11_04765 | -
rxn38824_c: UDP glucuronic epimerase | UDPglucuronate ⇌ UDPgalacturonate | cytosol | 5.1.3.6 | bhl:Bache_0967 | -

Genes: tau:Tola_2221, tau:Tola_2629, mfl:Mfl187, apor:DDU33_00835, mup:A0256_24365, mhz:Metho_0993, bvu:BVU_1387, theu:HPC62_18380, avo:AMS64_04645, ahd:AI20_09145, now:GBF35_11770, oih:OB2757, csto:CGC58_08870, bhud:A6A11_04765, nhl:Nhal_2558, bhl:Bache_0967, sof:NCTC11214_00443